Membrane bioenergetics in Lactobacillus rapi DSM 19907 JCM 15042
Subsystem of EMBL GEMs Lactobacillus rapi DSM 19907 JCM 15042, a genome-scale metabolic model of Lactobacillus rapi DSM 19907 JCM 15042. It holds 3 reactions and 4 genes.
The model file names no subsystems; reactions are grouped by the subsystem or pathway that their identifiers have in BiGG, VMH, KEGG or MetaCyc, so a group may be only a fragment of its pathway.

- FMN + H+ + Nicotinamide adenine dinucleotide phosphate - reduced => Nicotinamide adenine dinucleotide phosphate + Flavin mononucleotide reduced in the cytosol. FMN reductase  NADPH dependent, encoded by WP_056981694.1.
- 2 H+ [cytosol] + 0.5 O2 [cytosol] + Menaquinol 7 [cytosol] => H2O [cytosol] + 2 H+ [extracellular space] + Menaquinone 7 [cytosol]. Menaquinol oxidase  71 protons, encoded by WP_054747279.1 and WP_056981593.1.
- H+ + Nicotinamide adenine dinucleotide - reduced + Menaquinone 7 => Nicotinamide adenine dinucleotide + Menaquinol 7 in the cytosol. NADH dehydrogenase  Menaquinone 7  no proton, encoded by WP_054747281.1.